A KEGG organism pathway
Organism: Rhizobium sp. N1341 (Prokaryotes > Bacteria > Alphaproteobacteria > Rhizobium)
Derived from the reference map by orthology, which does not show that the pathway is active here.

## Interactions and regulation (reference wiring, genes placed by orthology)
* Key: -> activation, -| inhibition, => induced expression, =| repressed expression, --- binding, -+- dissociation, ..> indirect effect, -/- lost interaction, ... state change.
* ptsI -> ptsH/AMJ98_CH00032 [ptsH] (phosphorylation)
* ptsH/AMJ98_CH00032 [ptsH] -> AMJ98_CH00033 [manXa] (phosphorylation)
* AMJ98_CH00033 [manXa] is linked to D-Mannose 6-phosphate (relation type not given)
* D-Mannose is linked to AMJ98_CH00033 [manXa] (relation type not given)
* Nitrogen is linked to ptsN-1/AMJ98_PE00566 [ptsN] (relation type not given)

## Genes
* ptsI (AMJ98_CH02578): phosphoenolpyruvate--protein phosphotransferase [K08483; EC 2.7.3.9]
* AMJ98_CH00032: phosphocarrier protein HPr [K02784]
* ptsH (AMJ98_CH02579): phosphocarrier protein HPr [K02784]
* AMJ98_CH00033: protein-N(pi)-phosphohistidine-sugar phosphotransferase protein [K02793; EC 2.7.1.191]
* ptsP (AMJ98_CH03978): phosphoenolpyruvate--protein phosphotransferase protein [K08484; EC 2.7.3.9]
* ptsN-1 (AMJ98_CH00425): PTS system nitrogen regulatory protein PtsN 1 [K02806; EC 2.7.1.-]
* AMJ98_PE00566: PTS system nitrogen regulatory PtsN-like protein [K02806; EC 2.7.1.-]

Name of this pathway: Phosphotransferase system (PTS) - Rhizobium sp. N1341
KEGG pathway rhn02060
Class: Environmental Information Processing > Membrane transport

The phosphoenolpyruvate (PEP)-dependent phosphotransferase system (PTS) is a major mechanism used by bacteria for uptake of carbohydrates, particularly hexoses, hexitols, and disaccharides, where the source of energy is from PEP. The PTS consists of two general components, enzyme I (EI) and histidine phosphocarrier protein (HPr), and of membrane-bound sugar specific permeases (enzymes II). Each enzyme II (EII) complex consists of one or two hydrophobic integral membrane domains (domains C and D) and two hydrophilic domains (domains A and B). EII complexes may exist as distinct proteins or as a single multidomain protein. The PTS catalyzes the uptake of carbohydrates and their conversion into their respective phosphoesters during transport. There are four successive phosphoryl transfers in the PTS. Initial autophosphorylation of EI, using PEP as a substrate, is followed by transfer of the phosphoryl group from EI to HPr. EIIA catalyzes the self-phosphoryl transfer from HPr after which the phosphoryl group is transferred to histidine or cysteine residues of EIIB. The sugar is transported through the membrane-bound EIIC and is phosphorylated by the appropriate sugar-specific EIIB.
